Butanoate metabolism in Xanthomonas campestris pv. campestris (strain B100)
Subsystem of Path2Models BMID000000141117, a genome-scale metabolic model of Xanthomonas campestris pv. campestris (strain B100). It holds 24 reactions and 37 genes.
The model assigns no subsystems; reactions are grouped by the KEGG pathway of their KEGG reaction, so a group may be only a fragment of its pathway. Arrows are two-way because the pipeline did not curate directions.

reaction | equation | compartment | EC | gene rule | PMID
MNXR36153_i: R05118 | (R)-3-[(R)-3-hydroxybutanoyloxy]butanoate + Poly[(R)-3-hydroxybutanoate]x <-> H2O + poly(3-hydroxybutyrate) | intracellular | 3.1.1.75 | xccb100_2943 | -
MNXR36007_i: R04254 | CoA + poly(3-hydroxybutyrate) <-> (R)-3-hydroxybutanoyl-CoA(4-) | intracellular | 2.3.1.- | xccb100_2022 | -
MNXR6494_i: (S)-3-Hydroxybutanoyl-CoA 3-epimerase | (R)-3-hydroxybutanoyl-CoA(4-) <-> (S)-3-hydroxybutanoyl-CoA(4-) | intracellular | 5.1.2.3 | xccb100_3037 | -
MNXR2899_i: (S)-3-Hydroxybutanoyl-CoA:NAD+ oxidoreductase | H(+) + NADH(2-) + acetoacetyl-CoA(4-) <-> (S)-3-hydroxybutanoyl-CoA(4-) + NAD(+) | intracellular | 1.1.1.157, 1.1.1.211, 1.1.1.35 | xccb100_2278 or xccb100_3037 | -
MNXR1863_i: (S)-3-Hydroxybutanoyl-CoA hydro-lyase | H2O + crotonoyl-CoA(4-) <-> (S)-3-hydroxybutanoyl-CoA(4-) | intracellular | 4.2.1.-, 4.2.1.116, 4.2.1.17, 4.2.1.55 | xccb100_3037 or xccb100_2726 or MetaCyc_GHW4_3101_MONOMER | -
MNXR5688_i: (S)-3-Hydroxybutanoyl-CoA:NADP+ oxidoreductase | H(+) + acetoacetyl-CoA(4-) + NADPH <-> (S)-3-hydroxybutanoyl-CoA(4-) + NADP(+) | intracellular | 1.1.1.157, 1.1.1.35 | xccb100_2278 or xccb100_3037 | -
MNXR11014_i: (R)-3-Hydroxybutanoyl-CoA:NADP+ oxidoreductase | H(+) + acetoacetyl-CoA(4-) + NADPH <-> (R)-3-hydroxybutanoyl-CoA(4-) + NADP(+) | intracellular | 1.1.1.36 | xccb100_0842 or xccb100_1884 | -
MNXR154_i: (3R)-3-Hydroxybutanoyl-CoA hydro-lyase | H2O + crotonoyl-CoA(4-) <-> (R)-3-hydroxybutanoyl-CoA(4-) | intracellular | 1.1.1.36, 4.2.1.55 | xccb100_2726 or MetaCyc_GHW4_2786_MONOMER | -
MNXR5472_i: R03545 | H(+) + butanal + NADPH <-> butan-1-ol + NADP(+) | intracellular | 1.1.1.- | xccb100_0333 | -
MNXR15352_i: R03544 | H(+) + NADH(2-) + butanal <-> butan-1-ol + NAD(+) | intracellular | 1.1.1.- | xccb100_0333 | -
MNXR943_i: (R)-3-Hydroxybutanoate:NAD+ oxidoreductase | (R)-3-hydroxybutanoate + NAD(+) <-> H(+) + NADH(2-) + acetoacetate | intracellular | 1.1.1.30 | xccb100_2019 | -
MNXR2984_i: (S)-3-hydroxy-3-methylglutaryl-CoA acetoacetate-lyase (acetyl-CoA-forming) | acetoacetate + acetyl-CoA(4-) <-> (3S)-3-hydroxy-3-methylglutaryl-CoA(5-) | intracellular | 4.1.3.4 | xccb100_2120 or MetaCyc_GHW4_2165_MONOMER | -
MNXR3946_i: succinyl-CoA:acetoacetate CoA-transferase | acetoacetate + succinyl-CoA(5-) <-> acetoacetyl-CoA(4-) + succinate(2-) | intracellular | 2.8.3.5 | xccb100_3727 or xccb100_3728 | -
MNXR341_i: Acetyl-CoA:acetyl-CoA C-acetyltransferase | CoA + acetoacetyl-CoA(4-) <-> 2 acetyl-CoA(4-) | intracellular | 2.3.1.16, 2.3.1.9 | xccb100_0215 or xccb100_3005 | -
MNXR59581_i: (E)-Glutaconate CoA-transferase | H(+) + 2-hydroxyglutarate(2-) + acetyl-CoA(4-) <-> acetate + 2-Hydroxyglutaryl-CoA | intracellular | 2.8.3.12 | xccb100_0390 or xccb100_0391 | -
MNXR980_i: Butanoyl-CoA:acetate CoA-transferase | acetyl-CoA(4-) + butyrate <-> butanoyl-CoA + acetate | intracellular | 2.8.3.8 | MetaCyc_GHW4_3813_MONOMER | -
MNXR54960_i: Butanoyl-CoA:oxygen 2-oxidoreductase | H(+) + crotonoyl-CoA(4-) + FADH2 <-> H(+) + butanoyl-CoA + FAD | intracellular | 1.3.3.6, 1.3.8.1, 1.3.8.7, 1.3.99.-, 1.3.99.2, 1.3.99.3 | xccb100_1284 | -
MNXR410_i: Butanoyl-CoA:(acceptor) 2,3-oxidoreductase | H(+) + NADH(2-) + crotonoyl-CoA(4-) <-> butanoyl-CoA + NAD(+) | intracellular | 1.3.1.44, 1.3.8.1, 1.3.99.2 | xccb100_1284 | -
MNXR6304_i: butanal:NADP+ oxidoreductase (CoA-acylating) | H(+) + butanoyl-CoA + NADPH <-> butanal + CoA + NADP(+) | intracellular | 1.2.1.10, 1.2.1.57 | - | -
MNXR4175_i: Acetyl-CoA:formate C-acetyltransferase | CoA + pyruvate <-> acetyl-CoA(4-) + formate | intracellular | 1.97.1.4, 2.3.1.54 | xccb100_0461 or xccb100_0463 or xccb100_0464 or xccb100_0605 or xccb100_2787 or xccb100_3804 or xccb100_3806 | -
MNXR56605_i: pyruvate:ferredoxin 2-oxidoreductase (CoA-acetylating) | H(+) + CO(2) + reduced ferredoxin + acetyl-CoA(4-) <-> CoA + oxidized ferredoxin + pyruvate | intracellular | 1.2.7.-, 1.2.7.1 | xccb100_0461 or xccb100_0463 or xccb100_0464 or xccb100_0605 or xccb100_2787 or xccb100_3804 or xccb100_3806 | -
MNXR392_i: pyruvate:pyruvate acetaldehydetransferase (decarboxylating) | H(+) + 2 pyruvate <-> CO(2) + 2-acetyllactate | intracellular | 2.2.1.6, 4.1.3.18 | xccb100_0872 or xccb100_0873 or MetaCyc_GHW4_890_MONOMER or MetaCyc_GHW4_891_MONOMER | -
MNXR8533_i: Glutaconyl-1-CoA carboxy-lyase | H(+) + trans-glutaconyl-CoA <-> CO(2) + crotonoyl-CoA(4-) | intracellular | 1.3.8.6, 4.1.1.70 | MetaCyc_GHW4_2930_MONOMER | -
MNXR35686_i: Succinate:ubiquinone oxidoreductase | succinate(2-) + Ubiquinone <-> Ubiquinol + fumarate(2-) | intracellular | 1.3.5.1 | xccb100_2046 or xccb100_2047 or xccb100_2048 or xccb100_2050 | -

Genes: xccb100_1284, xccb100_2278, xccb100_3037, xccb100_2726, MetaCyc_GHW4_3101_MONOMER, xccb100_0215, xccb100_3005, xccb100_2120, MetaCyc_GHW4_2165_MONOMER, xccb100_2019, xccb100_3727, xccb100_3728, xccb100_0872, xccb100_0873, MetaCyc_GHW4_890_MONOMER, MetaCyc_GHW4_891_MONOMER, xccb100_0842, xccb100_1884, MetaCyc_GHW4_2786_MONOMER, xccb100_2022, xccb100_2943, xccb100_0333, xccb100_0390, xccb100_0391, xccb100_0461, xccb100_0463, xccb100_0464, xccb100_0605, xccb100_2787, xccb100_3804, xccb100_3806, xccb100_2046, xccb100_2047, xccb100_2048, xccb100_2050, MetaCyc_GHW4_3813_MONOMER, MetaCyc_GHW4_2930_MONOMER